Model Exported from COBRA Toolbox (emilpaulitz/PCM): Riboflavin metabolism
Organism: an organism or community that the file does not name
12 reactions and 5 genes.

- 4 H2O, water + Guanosine triphosphate ⇌ 2 Orthophosphate + Formate + H+, proton + 2,5-Diamino-6-(5-phospho-D-ribosylamino)pyrimidin-4(3H)-one in the chloroplast. GTP 7,8-8,9-dihydrolase (diphosphate-forming) (EC 3.5.4.25), encoded by ATYo_0_5G62810. Rhea 23704, 23705; KEGG R00425; MetaNetX MNXR198475.
- H2O, water + 5-Amino-6-(5'-phospho-D-ribitylamino)uracil ⇌ Orthophosphate + 2 H+, proton + 5-Amino-6-(1-D-ribitylamino)uracil in the chloroplast. 5-amino-6-(5-phospho-D-ribitylamino)uracil phosphohydrolase (EC 3.1.3.104), encoded by ATYo_0_4G18750. Rhea 25197, 25198; KEGG R07280; MetaNetX MNXR198898.
- H+, proton + Ribulose 5-phosphate → Formate + L-3,4-Dihydroxybutan-2-one 4-phosphate in the chloroplast. D-ribulose 5-phosphate formate-lyase (L-3,4-dihydroxybutan-2-one 4-phosphate-forming) (EC 4.1.99.12), encoded by ATYo_0_5G62810. KEGG R07281; MetaNetX MNXR190886.
- 5-Amino-6-(1-D-ribitylamino)uracil + L-3,4-Dihydroxybutan-2-one 4-phosphate ⇌ 2 H2O, water + Orthophosphate + 2 H+, proton + 6,7-Dimethyl-8-(D-ribityl)lumazine in the chloroplast. lumazine synthase; 2.5.1.78, no gene assigned. KEGG R04457; MetaNetX MNXR192629.
- H2O, water + H+, proton + 2,5-Diamino-6-(5-phospho-D-ribosylamino)pyrimidin-4(3H)-one → Ammonia + 5-Amino-6-(5'-phosphoribosylamino)uracil in the chloroplast. diaminohydroxyphosphoribosylaminopyrimidine deaminase; 3.5.4.26, encoded by ATYo_0_4G28230. Rhea 21868, 21869; KEGG R03459; MetaNetX MNXR198551.
- NADPH + H+, proton + 5-Amino-6-(5'-phosphoribosylamino)uracil → NADP+ + 5-Amino-6-(5'-phospho-D-ribitylamino)uracil in the chloroplast. aminodioxyphosphoribosylaminopyrimidine reductase; 1.1.1.193, encoded by ATYo_0_4G28230. Rhea 17845, 17846; KEGG R03458; MetaNetX MNXR198874.
- H2O, water + FAD; Flavin adenine dinucleotide → Adenosine 5-monophosphate + 2 H+, proton + FMN; Riboflavin-5-phosphate in the chloroplast. FAD nucleotidohydrolase; 3.6.1.18, encoded by ATYo_0_2G40510. KEGG R00160; MetaNetX MNXR198816.
- Adenosine 5-triphosphate + H+, proton + FMN; Riboflavin-5-phosphate → Diphosphate, Pyrophosphate + FAD; Flavin adenine dinucleotide in the chloroplast. FAD synthase; 2.7.7.2, no gene assigned. KEGG R00161; MetaNetX MNXR198814.
- NADPH + H+, proton + FAD; Flavin adenine dinucleotide ⇌ NADP+ + FADH2 in the chloroplast. FADH2:NADP+ oxidoreductase (EC 1.5.1.30, 1.5.1.45), encoded by unknown gene. Rhea 30151, 30152; KEGG R09520; MetaNetX MNXR192652. Added for modeling purpose. Some way of activating FAD must be present
- Adenosine 5-triphosphate + H+, proton + Riboflavin → Adenosine 5-diphosphate + FMN; Riboflavin-5-phosphate in the chloroplast. riboflavin kinase; 2.7.1.26, no gene assigned. KEGG R00549; MetaNetX MNXR198808.
- 2 6,7-Dimethyl-8-(D-ribityl)lumazine → 5-Amino-6-(1-D-ribitylamino)uracil + Riboflavin in the chloroplast. riboflavin synthase; 2.5.1.9, encoded by ATYo_0_2G20330. Rhea 20772, 20773; KEGG R00066; MetaNetX MNXR198700.
- Riboflavin [chloroplast] → Riboflavin [cytosol]. riboflavin transporter, no gene assigned. Riboflavin produced in chloroplasts and metabolized in plastid, cytosol, mitochondrion according to Sandoval et al 2008 ( 10.1074/jbc.M803416200 )

Genes: ATYo_0_5G62810, ATYo_0_4G18750, ATYo_0_4G28230, ATYo_0_2G20330, ATYo_0_2G40510